Pathway: Biosynthesis of amino acids - Kocuria rosea
KEGG pathway krs01230
Organism: Kocuria rosea (Prokaryotes > Bacteria > Actinomycetota > Kocuria)
Derived from the reference map by orthology, which does not show that the pathway is active here.
Class: Pathway map

[Valine/isoleucine biosynthesis, pyruvate => valine / 2-oxobutanoate => isoleucine (module M00019, complete in this genome)]
Step 1: Pyruvate => (S)-2-Acetolactate. (S)-2-Acetolactate + CO2 <=> 2 Pyruvate (R00226, EC 2.2.1.6). Catalysed by acetolactate synthase I/II/III large subunit: EQG70_00095, EQG70_07345; acetolactate synthase I/III small subunit: ilvN (EQG70_07350).
Step 2: (S)-2-Acetolactate <=> 3-Hydroxy-3-methyl-2-oxobutanoic acid (R05071, EC 1.1.1.86). Catalysed by ketol-acid reductoisomerase: ilvC (EQG70_07355).
Step 3: 3-Hydroxy-3-methyl-2-oxobutanoic acid => (R)-2,3-Dihydroxy-3-methylbutanoate. (R)-2,3-Dihydroxy-3-methylbutanoate + NADP+ <=> 3-Hydroxy-3-methyl-2-oxobutanoic acid + NADPH + H+ (R04440, EC 1.1.1.86). Catalysed by ketol-acid reductoisomerase: ilvC.
* Alternative to steps 2-3: (S)-2-Acetolactate => (R)-2,3-Dihydroxy-3-methylbutanoate. (R)-2,3-Dihydroxy-3-methylbutanoate + NADP+ <=> (S)-2-Acetolactate + NADPH + H+ (R04439, EC 1.1.1.86). Catalysed by ketol-acid reductoisomerase: ilvC.
Step 4: (R)-2,3-Dihydroxy-3-methylbutanoate => 3-Methyl-2-oxobutanoic acid. (R)-2,3-Dihydroxy-3-methylbutanoate <=> 3-Methyl-2-oxobutanoic acid + H2O (R04441, EC 4.2.1.9). Catalysed by dihydroxy-acid dehydratase: EQG70_03540, ilvD (EQG70_15875).
Step 5: 3-Methyl-2-oxobutanoic acid <=> L-Valine. L-Valine + 2-Oxoglutarate <=> 3-Methyl-2-oxobutanoic acid + L-Glutamate (R01214, EC 2.6.1.42). Catalysed by branched-chain amino acid aminotransferase: EQG70_07375.
Step 6: New starting compound: 2-Oxobutanoate => (S)-2-Aceto-2-hydroxybutanoate. Pyruvate + 2-Oxobutanoate <=> (S)-2-Aceto-2-hydroxybutanoate + CO2 (R08648, EC 2.2.1.6). Catalysed by acetolactate synthase I/II/III large subunit: EQG70_00095, EQG70_07345; acetolactate synthase I/III small subunit: ilvN.
Step 7: (S)-2-Aceto-2-hydroxybutanoate <=> (R)-3-Hydroxy-3-methyl-2-oxopentanoate (R05069, EC 1.1.1.86). Catalysed by ketol-acid reductoisomerase: ilvC.
Step 8: (R)-3-Hydroxy-3-methyl-2-oxopentanoate => (R)-2,3-Dihydroxy-3-methylpentanoate. (R)-2,3-Dihydroxy-3-methylpentanoate + NADP+ <=> (R)-3-Hydroxy-3-methyl-2-oxopentanoate + NADPH + H+ (R05068, EC 1.1.1.86). Catalysed by ketol-acid reductoisomerase: ilvC.
Step 9: (R)-2,3-Dihydroxy-3-methylpentanoate => (S)-3-Methyl-2-oxopentanoic acid. (R)-2,3-Dihydroxy-3-methylpentanoate <=> (S)-3-Methyl-2-oxopentanoic acid + H2O (R05070, EC 4.2.1.9). Catalysed by dihydroxy-acid dehydratase: EQG70_03540, ilvD.
Step 10: (S)-3-Methyl-2-oxopentanoic acid <=> L-Isoleucine. L-Isoleucine + 2-Oxoglutarate <=> (S)-3-Methyl-2-oxopentanoic acid + L-Glutamate (R02199, EC 2.6.1.42). Catalysed by branched-chain amino acid aminotransferase: EQG70_07375.

[Lysine biosynthesis, succinyl-DAP pathway, aspartate => lysine (module M00016, complete in this genome)]
Step 1: L-Aspartate => 4-Phospho-L-aspartate. ATP + L-Aspartate <=> ADP + 4-Phospho-L-aspartate (R00480, EC 2.7.2.4). Catalysed by aspartate kinase: EQG70_03700.
Step 2: 4-Phospho-L-aspartate => L-Aspartate 4-semialdehyde. L-Aspartate 4-semialdehyde + Orthophosphate + NADP+ <=> 4-Phospho-L-aspartate + NADPH + H+ (R02291, EC 1.2.1.11). Catalysed by aspartate-semialdehyde dehydrogenase: asd (EQG70_05595).
Step 3: L-Aspartate 4-semialdehyde => (2S,4S)-4-Hydroxy-2,3,4,5-tetrahydrodipicolinate. L-Aspartate 4-semialdehyde + Pyruvate <=> (2S,4S)-4-Hydroxy-2,3,4,5-tetrahydrodipicolinate + H2O (R10147, EC 4.3.3.7). Catalysed by 4-hydroxy-tetrahydrodipicolinate synthase: dapA (EQG70_02120), EQG70_09085, EQG70_10405, dapA (EQG70_11800), EQG70_17830.
Step 4: (2S,4S)-4-Hydroxy-2,3,4,5-tetrahydrodipicolinate => 2,3,4,5-Tetrahydrodipicolinate. 2,3,4,5-Tetrahydrodipicolinate + NAD+ + H2O <=> (2S,4S)-4-Hydroxy-2,3,4,5-tetrahydrodipicolinate + NADH + H+ (R04198, EC 1.17.1.8). Catalysed by 4-hydroxy-tetrahydrodipicolinate reductase: EQG70_11810. Alternatively: 2,3,4,5-Tetrahydrodipicolinate + NADP+ + H2O <=> (2S,4S)-4-Hydroxy-2,3,4,5-tetrahydrodipicolinate + NADPH + H+ (R04199, EC 1.17.1.8). Catalysed by 4-hydroxy-tetrahydrodipicolinate reductase: EQG70_11810.
Step 5: 2,3,4,5-Tetrahydrodipicolinate => N-Succinyl-2-L-amino-6-oxoheptanedioate. Succinyl-CoA + 2,3,4,5-Tetrahydrodipicolinate + H2O <=> CoA + N-Succinyl-2-L-amino-6-oxoheptanedioate (R04365, EC 2.3.1.117). Catalysed by 2,3,4,5-tetrahydropyridine-2,6-dicarboxylate N-succinyltransferase: dapD (EQG70_06420).
Step 6: N-Succinyl-2-L-amino-6-oxoheptanedioate => N-Succinyl-LL-2,6-diaminoheptanedioate. N-Succinyl-LL-2,6-diaminoheptanedioate + 2-Oxoglutarate <=> N-Succinyl-2-L-amino-6-oxoheptanedioate + L-Glutamate (R04475, EC 2.6.1.17). Catalysed by acetylornithine/N-succinyldiaminopimelate aminotransferase: EQG70_11610; N-succinyldiaminopimelate aminotransferase: EQG70_07570.
Step 7: N-Succinyl-LL-2,6-diaminoheptanedioate => LL-2,6-Diaminoheptanedioate. N-Succinyl-LL-2,6-diaminoheptanedioate + H2O <=> Succinate + LL-2,6-Diaminoheptanedioate (R02734, EC 3.5.1.18). Catalysed by succinyl-diaminopimelate desuccinylase: EQG70_06425.
Step 8: LL-2,6-Diaminoheptanedioate <=> meso-2,6-Diaminoheptanedioate (R02735, EC 5.1.1.7). Catalysed by diaminopimelate epimerase: EQG70_11745.
Step 9: meso-2,6-Diaminoheptanedioate => L-Lysine. meso-2,6-Diaminoheptanedioate <=> L-Lysine + CO2 (R00451, EC 4.1.1.20). Catalysed by diaminopimelate decarboxylase: lysA (EQG70_07055).

[Histidine biosynthesis, PRPP => histidine (module M00026, complete in this genome)]
Step 1: 5-Phospho-alpha-D-ribose 1-diphosphate => 1-(5-Phospho-D-ribosyl)-ATP. 1-(5-Phospho-D-ribosyl)-ATP + Diphosphate <=> ATP + 5-Phospho-alpha-D-ribose 1-diphosphate (R01071, EC 2.4.2.17). Catalysed by ATP phosphoribosyltransferase: EQG70_10825.
Step 2: 1-(5-Phospho-D-ribosyl)-ATP => Phosphoribosyl-AMP. 1-(5-Phospho-D-ribosyl)-ATP + H2O <=> Phosphoribosyl-AMP + Diphosphate (R04035, EC 3.6.1.31). Catalysed by phosphoribosyl-ATP pyrophosphohydrolase: EQG70_10830.
Step 3: Phosphoribosyl-AMP => 5-(5-Phospho-D-ribosylaminoformimino)-1-(5-phosphoribosyl)-imidazole-4-carboxamide. Phosphoribosyl-AMP + H2O <=> 5-(5-Phospho-D-ribosylaminoformimino)-1-(5-phosphoribosyl)-imidazole-4-carboxamide (R04037, EC 3.5.4.19). Catalysed by phosphoribosyl-AMP cyclohydrolase: hisI (EQG70_10790).
Step 4: 5-(5-Phospho-D-ribosylaminoformimino)-1-(5-phosphoribosyl)-imidazole-4-carboxamide <=> N-(5'-Phospho-D-1'-ribulosylformimino)-5-amino-1-(5''-phospho-D-ribosyl)-4-imidazolecarboxamide (R04640, EC 5.3.1.16). Catalysed by phosphoribosyl isomerase A: priA (EQG70_11700).
Step 5: N-(5'-Phospho-D-1'-ribulosylformimino)-5-amino-1-(5''-phospho-D-ribosyl)-4-imidazolecarboxamide => D-erythro-1-(Imidazol-4-yl)glycerol 3-phosphate. N-(5'-Phospho-D-1'-ribulosylformimino)-5-amino-1-(5''-phospho-D-ribosyl)-4-imidazolecarboxamide + L-Glutamine <=> D-erythro-1-(Imidazol-4-yl)glycerol 3-phosphate + 1-(5'-Phosphoribosyl)-5-amino-4-imidazolecarboxamide + L-Glutamate (R04558, EC 4.3.2.10). Catalysed by imidazole glycerol-phosphate synthase subunit HisF: hisF (EQG70_10820); imidazole glycerol-phosphate synthase subunit HisH: hisH (EQG70_11705).
Step 6: D-erythro-1-(Imidazol-4-yl)glycerol 3-phosphate => 3-(Imidazol-4-yl)-2-oxopropyl phosphate. D-erythro-1-(Imidazol-4-yl)glycerol 3-phosphate <=> 3-(Imidazol-4-yl)-2-oxopropyl phosphate + H2O (R03457, EC 4.2.1.19). Catalysed by imidazoleglycerol-phosphate dehydratase: hisB (EQG70_11710).
Step 7: 3-(Imidazol-4-yl)-2-oxopropyl phosphate => L-Histidinol phosphate. L-Histidinol phosphate + 2-Oxoglutarate <=> 3-(Imidazol-4-yl)-2-oxopropyl phosphate + L-Glutamate (R03243, EC 2.6.1.9). Catalysed by histidinol-phosphate aminotransferase: EQG70_04265, EQG70_11715.
Step 8: L-Histidinol phosphate => L-Histidinol. L-Histidinol phosphate + H2O <=> L-Histidinol + Orthophosphate (R03013, EC 3.1.3.15). Catalysed by histidinol-phosphatase: hisN (EQG70_06940).
Step 9: L-Histidinol => L-Histidinal. L-Histidinol + NAD+ <=> L-Histidinal + NADH + H+ (R03012, EC 1.1.1.23). Catalysed by histidinol dehydrogenase: hisD (EQG70_11170).
Step 10: L-Histidinal => L-Histidine. L-Histidinal + H2O + NAD+ <=> L-Histidine + NADH + H+ (R01163, EC 1.1.1.23). Catalysed by histidinol dehydrogenase: hisD.

[Glycolysis, core module involving three-carbon compounds (module M00002, complete in this genome)]
Step 1: Glycerone phosphate <=> D-Glyceraldehyde 3-phosphate. D-Glyceraldehyde 3-phosphate <=> Glycerone phosphate (R01015, EC 5.3.1.1). Catalysed by triosephosphate isomerase (TIM): EQG70_10460.
Step 2: D-Glyceraldehyde 3-phosphate <=> 3-Phospho-D-glyceroyl phosphate. D-Glyceraldehyde 3-phosphate + Orthophosphate + NAD+ <=> 3-Phospho-D-glyceroyl phosphate + NADH + H+ (R01061, EC 1.2.1.12, 1.2.1.59). Catalysed by glyceraldehyde 3-phosphate dehydrogenase (phosphorylating): gap (EQG70_10470), EQG70_14640; glyceraldehyde-3-phosphate dehydrogenase (NAD(P)+) (phosphorylating): EQG70_01390, EQG70_08545. Alternatively: D-Glyceraldehyde 3-phosphate + Orthophosphate + NADP+ <=> 3-Phospho-D-glyceroyl phosphate + NADPH + H+ (R01063, EC 1.2.1.59). Catalysed by glyceraldehyde-3-phosphate dehydrogenase (NAD(P)+) (phosphorylating): EQG70_01390, EQG70_08545.
Step 3: 3-Phospho-D-glyceroyl phosphate <=> 3-Phospho-D-glycerate. ATP + 3-Phospho-D-glycerate <=> ADP + 3-Phospho-D-glyceroyl phosphate (R01512, EC 2.7.2.3). Catalysed by phosphoglycerate kinase: pgk (EQG70_10465).
Step 4: 3-Phospho-D-glycerate <=> 2-Phospho-D-glycerate. 2-Phospho-D-glycerate <=> 3-Phospho-D-glycerate (R01518, EC 5.4.2.11). Catalysed by 2,3-bisphosphoglycerate-dependent phosphoglycerate mutase: EQG70_13995.
Step 5: 2-Phospho-D-glycerate <=> Phosphoenolpyruvate. 2-Phospho-D-glycerate <=> Phosphoenolpyruvate + H2O (R00658, EC 4.2.1.11). Catalysed by enolase 1/2/3: EQG70_13230.
Step 6: Phosphoenolpyruvate => Pyruvate. ATP + Pyruvate <=> ADP + Phosphoenolpyruvate (R00200, EC 2.7.1.40). Catalysed by pyruvate kinase: EQG70_04210, pyk (EQG70_10745).

[Threonine biosynthesis, aspartate => homoserine => threonine (module M00018, complete in this genome)]
Step 1: L-Aspartate => 4-Phospho-L-aspartate. Reaction R00480 (EQG70_03700), as in step 1 of module M00016.
Step 2: 4-Phospho-L-aspartate => L-Aspartate 4-semialdehyde. Reaction R02291 (asd), as in step 2 of module M00016.
Step 3: L-Aspartate 4-semialdehyde => L-Homoserine. L-Homoserine + NAD+ <=> L-Aspartate 4-semialdehyde + NADH + H+ (R01773, EC 1.1.1.3). Catalysed by homoserine dehydrogenase: EQG70_07060. Alternatively: L-Homoserine + NADP+ <=> L-Aspartate 4-semialdehyde + NADPH + H+ (R01775, EC 1.1.1.3). Catalysed by homoserine dehydrogenase: EQG70_07060.
Step 4: L-Homoserine => O-Phospho-L-homoserine. ATP + L-Homoserine <=> ADP + O-Phospho-L-homoserine (R01771, EC 2.7.1.39). Catalysed by homoserine kinase: EQG70_07070.
Step 5: O-Phospho-L-homoserine => L-Threonine. O-Phospho-L-homoserine + H2O <=> L-Threonine + Orthophosphate (R01466, EC 4.2.3.1). Catalysed by threonine synthase: EQG70_07065.

[Ornithine biosynthesis, glutamate => ornithine (module M00028, complete in this genome)]
Step 1: L-Glutamate => N-Acetyl-L-glutamate. Acetyl-CoA + L-Glutamate <=> CoA + N-Acetyl-L-glutamate (R00259, EC 2.3.1.1). Catalysed by amino-acid N-acetyltransferase: EQG70_14285; glutamate N-acetyltransferase / amino-acid N-acetyltransferase: argJ (EQG70_11620).
Step 2: N-Acetyl-L-glutamate => N-Acetyl-L-glutamate 5-phosphate. ATP + N-Acetyl-L-glutamate <=> ADP + N-Acetyl-L-glutamate 5-phosphate (R02649, EC 2.7.2.8). Catalysed by acetylglutamate kinase: argB (EQG70_11615).
Step 3: N-Acetyl-L-glutamate 5-phosphate => N-Acetyl-L-glutamate 5-semialdehyde. N-Acetyl-L-glutamate 5-semialdehyde + Orthophosphate + NADP+ <=> N-Acetyl-L-glutamate 5-phosphate + NADPH + H+ (R03443, EC 1.2.1.38). Catalysed by N-acetyl-gamma-glutamyl-phosphate reductase: EQG70_11625.
Step 4: N-Acetyl-L-glutamate 5-semialdehyde => N-Acetylornithine. N-Acetylornithine + 2-Oxoglutarate <=> N-Acetyl-L-glutamate 5-semialdehyde + L-Glutamate (R02283, EC 2.6.1.11). Catalysed by acetylornithine/N-succinyldiaminopimelate aminotransferase: EQG70_11610.
Step 5: N-Acetylornithine => L-Ornithine. N-Acetylornithine + L-Glutamate <=> L-Ornithine + N-Acetyl-L-glutamate (R02282, EC 2.3.1.35). Catalysed by glutamate N-acetyltransferase / amino-acid N-acetyltransferase: argJ.

[Pentose phosphate pathway, non-oxidative phase, fructose-6P => ribose-5P (module M00007, complete in this genome)]
Step 1: D-Fructose 6-phosphate + D-Glyceraldehyde 3-phosphate <=> D-Erythrose 4-phosphate + D-Xylulose 5-phosphate (R01067, EC 2.2.1.1). Catalysed by transketolase: EQG70_09045, EQG70_09050, EQG70_10415.
Step 2: D-Erythrose 4-phosphate + D-Fructose 6-phosphate <=> Sedoheptulose 7-phosphate + D-Glyceraldehyde 3-phosphate. Sedoheptulose 7-phosphate + D-Glyceraldehyde 3-phosphate <=> D-Erythrose 4-phosphate + D-Fructose 6-phosphate (R08575, EC 2.2.1.2). Catalysed by transaldolase: tal (EQG70_10420).
Step 3: Sedoheptulose 7-phosphate + D-Glyceraldehyde 3-phosphate <=> D-Ribose 5-phosphate + D-Xylulose 5-phosphate (R01641, EC 2.2.1.1). Catalysed by transketolase: EQG70_09045, EQG70_09050, EQG70_10415.
Step 4: D-Xylulose 5-phosphate <=> D-Ribulose 5-phosphate. D-Ribulose 5-phosphate <=> D-Xylulose 5-phosphate (R01529, EC 5.1.3.1). Catalysed by ribulose-phosphate 3-epimerase: rpe (EQG70_10860).
Step 5: D-Ribulose 5-phosphate <=> D-Ribose 5-phosphate. D-Ribose 5-phosphate <=> D-Ribulose 5-phosphate (R01056, EC 5.3.1.6). Catalysed by ribose 5-phosphate isomerase B: EQG70_07920, EQG70_16765.

[Serine biosynthesis, glycerate-3P => serine (module M00020, complete in this genome)]
Step 1: 3-Phospho-D-glycerate <=> 3-Phosphonooxypyruvate. 3-Phospho-D-glycerate + NAD+ <=> 3-Phosphonooxypyruvate + NADH + H+ (R01513, EC 1.1.1.95). Catalysed by D-3-phosphoglycerate dehydrogenase / 2-oxoglutarate reductase: EQG70_14990.
Step 2: 3-Phosphonooxypyruvate <=> O-Phospho-L-serine. O-Phospho-L-serine + 2-Oxoglutarate <=> 3-Phosphonooxypyruvate + L-Glutamate (R04173, EC 2.6.1.52). Catalysed by phosphoserine aminotransferase: EQG70_13660.
Step 3: O-Phospho-L-serine => L-Serine. O-Phospho-L-serine + H2O <=> L-Serine + Orthophosphate (R00582, EC 3.1.3.3). Catalysed by phosphoserine phosphatase: serB (EQG70_10225).

[Citrate cycle, first carbon oxidation, oxaloacetate => 2-oxoglutarate (module M00010, complete in this genome)]
Step 1: Oxaloacetate + Acetyl-CoA => Citrate. Citrate + CoA <=> Acetyl-CoA + H2O + Oxaloacetate (R00351, EC 2.3.3.1). Catalysed by citrate synthase: EQG70_06400, EQG70_16995.
Step 2: Citrate => Isocitrate. Citrate <=> cis-Aconitate + H2O (R01325, EC 4.2.1.3). Catalysed by aconitate hydratase: EQG70_08795, EQG70_10960. Then: Isocitrate <=> cis-Aconitate + H2O (R01900, EC 4.2.1.3). Catalysed by aconitate hydratase: EQG70_08795, EQG70_10960. Alternatively: Citrate <=> Isocitrate (R01324, EC 4.2.1.3). Catalysed by aconitate hydratase: EQG70_08795, EQG70_10960.
Step 3: Isocitrate => 2-Oxoglutarate. Isocitrate + NADP+ <=> Oxalosuccinate + NADPH + H+ (R01899, EC 1.1.1.42). Catalysed by isocitrate dehydrogenase: EQG70_13385. Then: Oxalosuccinate <=> 2-Oxoglutarate + CO2 (R00268, EC 1.1.1.42). Catalysed by isocitrate dehydrogenase: EQG70_13385. Alternatively: Isocitrate + NADP+ <=> 2-Oxoglutarate + CO2 + NADPH + H+ (R00267, EC 1.1.1.42). Catalysed by isocitrate dehydrogenase: EQG70_13385.

[Proline biosynthesis, glutamate => proline (module M00015, complete in this genome)]
Step 1: L-Glutamate => L-Glutamyl 5-phosphate. ATP + L-Glutamate <=> ADP + L-Glutamyl 5-phosphate (R00239, EC 2.7.2.11). Catalysed by glutamate 5-kinase: EQG70_08045.
Step 2: L-Glutamyl 5-phosphate => L-Glutamate 5-semialdehyde. L-Glutamate 5-semialdehyde + Orthophosphate + NADP+ <=> L-Glutamyl 5-phosphate + NADPH + H+ (R03313, EC 1.2.1.41). Catalysed by glutamate-5-semialdehyde dehydrogenase: EQG70_08050.
Step 3: L-Glutamate 5-semialdehyde => (S)-1-Pyrroline-5-carboxylate. L-Glutamate 5-semialdehyde <=> (S)-1-Pyrroline-5-carboxylate + H2O (R03314). Non-enzymatic.
Step 4: (S)-1-Pyrroline-5-carboxylate => L-Proline. L-Proline + NADP+ <=> (S)-1-Pyrroline-5-carboxylate + NADPH + H+ (R01251, EC 1.5.1.2). Catalysed by pyrroline-5-carboxylate reductase: EQG70_05170.

[Arginine biosynthesis, ornithine => arginine (module M00844, complete in this genome)]
Step 1: Carbamoyl phosphate + L-Ornithine => L-Citrulline. Carbamoyl phosphate + L-Ornithine <=> Orthophosphate + L-Citrulline (R01398, EC 2.1.3.3). Catalysed by ornithine carbamoyltransferase: argF (EQG70_11605).
Step 2: L-Citrulline + L-Aspartate => N-(L-Arginino)succinate. ATP + L-Citrulline + L-Aspartate <=> AMP + Diphosphate + N-(L-Arginino)succinate (R01954, EC 6.3.4.5). Catalysed by argininosuccinate synthase: EQG70_11580.
Step 3: N-(L-Arginino)succinate => L-Arginine + Fumarate. N-(L-Arginino)succinate <=> Fumarate + L-Arginine (R01086, EC 4.3.2.1). Catalysed by argininosuccinate lyase: argH (EQG70_11575).

[Cysteine biosynthesis, serine => cysteine (module M00021, complete in this genome)]
Step 1: L-Serine => O-Acetyl-L-serine. L-Serine + Acetyl-CoA <=> O-Acetyl-L-serine + CoA (R00586, EC 2.3.1.30). Catalysed by serine O-acetyltransferase: EQG70_01835, EQG70_02190, cysE (EQG70_07820).
Step 2: O-Acetyl-L-serine + Hydrogen sulfide => L-Cysteine. O-Acetyl-L-serine + Hydrogen sulfide <=> L-Cysteine + Acetate (R00897, EC 2.5.1.47). Catalysed by cysteine synthase: cysK (EQG70_01660), cysK (EQG70_07825), cysK (EQG70_08630).

[Methionine biosynthesis, aspartate => homoserine => methionine (module M00017, partly present)]
Step 1: L-Aspartate => 4-Phospho-L-aspartate. Reaction R00480 (EQG70_03700), as in step 1 of module M00016.
Step 2: 4-Phospho-L-aspartate => L-Aspartate 4-semialdehyde. Reaction R02291 (asd), as in step 2 of module M00016.
Step 3: L-Aspartate 4-semialdehyde => L-Homoserine. Reaction R01773 (EQG70_07060), as in step 3 of module M00018. Alternatively: Reaction R01775 (EQG70_07060), as in step 3 of module M00018.
Step 4: L-Homoserine => O-Succinyl-L-homoserine. Succinyl-CoA + L-Homoserine <=> CoA + O-Succinyl-L-homoserine (R01777, EC 2.3.1.46). Catalysed by homoserine O-acetyltransferase/O-succinyltransferase: EQG70_12110.
Step 5: O-Succinyl-L-homoserine => L-Cystathionine. O-Succinyl-L-homoserine + L-Cysteine <=> L-Cystathionine + Succinate (R03260, EC 2.5.1.48). Catalysed by cystathionine gamma-synthase: EQG70_14005, EQG70_15325.
Step 6: From the product of step 3: L-Homoserine => O-Phospho-L-homoserine. Reaction R01771 (EQG70_07070), as in step 4 of module M00018.
Step 7: O-Phospho-L-homoserine => L-Cystathionine. Reaction R13363. No gene is listed for this step.
Step 8: L-Cystathionine => L-Homocysteine. Reaction R01286. No gene is listed for this step.
Step 9: L-Homocysteine => L-Methionine. 5-Methyltetrahydropteroyltri-L-glutamate + L-Homocysteine <=> Tetrahydropteroyltri-L-glutamate + L-Methionine (R04405, EC 2.1.1.14). Catalysed by 5-methyltetrahydropteroyltriglutamate--homocysteine methyltransferase: EQG70_03290, EQG70_03465, EQG70_03470.

[Shikimate pathway, phosphoenolpyruvate + erythrose-4P => chorismate (module M00022, partly present)]
Step 1: Phosphoenolpyruvate + D-Erythrose 4-phosphate => 2-Dehydro-3-deoxy-D-arabino-heptonate 7-phosphate. Phosphoenolpyruvate + D-Erythrose 4-phosphate + H2O <=> 2-Dehydro-3-deoxy-D-arabino-heptonate 7-phosphate + Orthophosphate (R01826, EC 2.5.1.54). Catalysed by 3-deoxy-7-phosphoheptulonate synthase: EQG70_11310.
Step 2: 2-Dehydro-3-deoxy-D-arabino-heptonate 7-phosphate => 3-Dehydroquinate. 2-Dehydro-3-deoxy-D-arabino-heptonate 7-phosphate <=> 3-Dehydroquinate + Orthophosphate (R03083, EC 4.2.3.4). Catalysed by 3-dehydroquinate synthase: EQG70_09380.
Step 3: 3-Dehydroquinate => 3-Dehydroshikimate. 3-Dehydroquinate <=> 3-Dehydroshikimate + H2O (R03084, EC 4.2.1.10). Catalysed by 3-dehydroquinate dehydratase II: aroQ (EQG70_05040).
Step 4: 3-Dehydroshikimate => Shikimate. Reaction R02413. No gene is listed for this step.
Step 5: Shikimate => Shikimate 3-phosphate. ATP + Shikimate <=> ADP + Shikimate 3-phosphate (R02412, EC 2.7.1.71). Catalysed by shikimate kinase: EQG70_09375.
Step 6: Shikimate 3-phosphate => 5-O-(1-Carboxyvinyl)-3-phosphoshikimate. Phosphoenolpyruvate + Shikimate 3-phosphate <=> Orthophosphate + 5-O-(1-Carboxyvinyl)-3-phosphoshikimate (R03460, EC 2.5.1.19). Catalysed by 3-phosphoshikimate 1-carboxyvinyltransferase: aroA (EQG70_06950).
Step 7: 5-O-(1-Carboxyvinyl)-3-phosphoshikimate => Chorismate. 5-O-(1-Carboxyvinyl)-3-phosphoshikimate <=> Chorismate + Orthophosphate (R01714, EC 4.2.3.5). Catalysed by chorismate synthase: EQG70_09370.

[Phenylalanine biosynthesis, chorismate => phenylpyruvate => phenylalanine (module M00024, partly present)]
Step 1: Chorismate <=> Prephenate (R01715, EC 5.4.99.5). Catalysed by chorismate mutase: EQG70_06660.
Step 2: Prephenate => Phenylpyruvate. Prephenate <=> Phenylpyruvate + H2O + CO2 (R01373, EC 4.2.1.51). Catalysed by prephenate dehydratase: pheA (EQG70_14450).
Step 3: Phenylpyruvate => L-Phenylalanine. L-Phenylalanine + 2-Oxoglutarate <=> Phenylpyruvate + L-Glutamate (R00694, EC 2.6.1.1, 2.6.1.9). Catalysed by aspartate aminotransferase: EQG70_05665; histidinol-phosphate aminotransferase: EQG70_04265, EQG70_11715.

[Tyrosine biosynthesis, chorismate => HPP => tyrosine (module M00025, partly present)]
Step 1: Chorismate => Prephenate. Reaction R01715 (EQG70_06660), as in step 1 of module M00024.
Step 2: Prephenate => 3-(4-Hydroxyphenyl)pyruvate. Prephenate + NAD+ <=> 3-(4-Hydroxyphenyl)pyruvate + CO2 + NADH + H+ (R01728, EC 1.3.1.12). Catalysed by prephenate dehydrogenase: EQG70_11400.
Step 3: 3-(4-Hydroxyphenyl)pyruvate => L-Tyrosine. L-Tyrosine + 2-Oxoglutarate <=> 3-(4-Hydroxyphenyl)pyruvate + L-Glutamate (R00734, EC 2.6.1.1, 2.6.1.9). Catalysed by aspartate aminotransferase: EQG70_05665; histidinol-phosphate aminotransferase: EQG70_04265, EQG70_11715.

[Isoleucine biosynthesis, pyruvate => 2-oxobutanoate (module M00535, partly present)]
Step 1: Pyruvate => (R)-2-Methylmalate. Reaction R07399. No gene is listed for this step.
Step 2: (R)-2-Methylmalate => 2-Methylmaleate. (R)-2-Methylmalate <=> 2-Methylmaleate + H2O (R03896, EC 4.2.1.35). Catalysed by 3-isopropylmalate/(R)-2-methylmalate dehydratase large subunit: leuC (EQG70_07485); 3-isopropylmalate/(R)-2-methylmalate dehydratase small subunit: leuD (EQG70_07490).
Step 3: 2-Methylmaleate => D-erythro-3-Methylmalate. 2-Methylmaleate + H2O <=> D-erythro-3-Methylmalate (R03898, EC 4.2.1.35). Catalysed by 3-isopropylmalate/(R)-2-methylmalate dehydratase large subunit: leuC; 3-isopropylmalate/(R)-2-methylmalate dehydratase small subunit: leuD.
Step 4: D-erythro-3-Methylmalate => 2-Oxobutanoate. 2-Oxobutanoate + CO2 + NADH + H+ <=> D-erythro-3-Methylmalate + NAD+ (R00994, EC 1.1.1.85). Catalysed by 3-isopropylmalate dehydrogenase: EQG70_07370.

[Formaldehyde assimilation, ribulose monophosphate pathway (module M00345, partly present)]
Step 1: D-Ribulose 5-phosphate + Formaldehyde <=> D-arabino-Hex-3-ulose 6-phosphate. Reaction R05338. No gene is listed for this step.
Step 2: D-arabino-Hex-3-ulose 6-phosphate <=> D-Fructose 6-phosphate. Reaction R05339. No gene is listed for this step.
Step 3: D-Fructose 6-phosphate <=> D-Fructose 1,6-bisphosphate. ATP + D-Fructose 6-phosphate <=> ADP + D-Fructose 1,6-bisphosphate (R00756, EC 2.7.1.11). Catalysed by ATP-dependent phosphofructokinase / diphosphate-dependent phosphofructokinase: EQG70_05650.
Step 4: D-Fructose 1,6-bisphosphate <=> D-Glyceraldehyde 3-phosphate. D-Fructose 1,6-bisphosphate <=> Glycerone phosphate + D-Glyceraldehyde 3-phosphate (R01068, EC 4.1.2.13). Catalysed by fructose-bisphosphate aldolase, class II: EQG70_03180.

[Further reactions]
* L-Threonine => 2-Oxobutanoate. L-Threonine <=> 2-Oxobutanoate + Ammonia (R00996, EC 4.3.1.19). Catalysed by threonine dehydratase: EQG70_13080.
* L-Methionine => S-Adenosyl-L-methionine. Orthophosphate + Diphosphate + S-Adenosyl-L-methionine <=> ATP + L-Methionine + H2O (R00177, EC 2.5.1.6). Catalysed by S-adenosylmethionine synthetase: EQG70_09455.
* S-Adenosyl-L-homocysteine => S-Ribosyl-L-homocysteine. S-Adenosyl-L-homocysteine + H2O <=> S-Ribosyl-L-homocysteine + Adenine (R00194, EC 3.2.2.9). Catalysed by adenosylhomocysteine nucleosidase: EQG70_08220.
* Chorismate => Anthranilate. Chorismate + Ammonia <=> Anthranilate + Pyruvate + H2O (R00985, EC 4.1.3.27). Catalysed by anthranilate synthase component I: EQG70_10785.
* Chorismate => Anthranilate. Chorismate + L-Glutamine <=> Anthranilate + Pyruvate + L-Glutamate (R00986, EC 4.1.3.27). Catalysed by anthranilate synthase component I: EQG70_10785.
* Anthranilate => N-(5-Phospho-D-ribosyl)anthranilate. N-(5-Phospho-D-ribosyl)anthranilate + Diphosphate <=> Anthranilate + 5-Phospho-alpha-D-ribose 1-diphosphate (R01073, EC 2.4.2.18). Catalysed by anthranilate phosphoribosyltransferase: trpD (EQG70_09690).
* N-(5-Phospho-D-ribosyl)anthranilate <=> 1-(2-Carboxyphenylamino)-1-deoxy-D-ribulose 5-phosphate (R03509, EC 5.3.1.24). Catalysed by phosphoribosyl isomerase A: priA.
* Indoleglycerol phosphate => L-Tryptophan. L-Serine + Indoleglycerol phosphate <=> L-Tryptophan + D-Glyceraldehyde 3-phosphate + H2O (R02722, EC 4.2.1.20). Catalysed by tryptophan synthase alpha chain: EQG70_10765; tryptophan synthase beta chain: trpB (EQG70_10770).
* L-Arogenate => L-Phenylalanine. L-Arogenate <=> L-Phenylalanine + H2O + CO2 (R00691, EC 4.2.1.51). Catalysed by prephenate dehydratase: pheA.
* D-Ribose 5-phosphate => 5-Phospho-alpha-D-ribose 1-diphosphate. ATP + D-Ribose 5-phosphate <=> AMP + 5-Phospho-alpha-D-ribose 1-diphosphate (R01049, EC 2.7.6.1). Catalysed by ribose-phosphate pyrophosphokinase: EQG70_12800.
* Pyruvate => Oxaloacetate. ATP + Pyruvate + HCO3- <=> ADP + Orthophosphate + Oxaloacetate (R00344, EC 6.4.1.1). Catalysed by pyruvate carboxylase: EQG70_11340.
* 3-Methyl-2-oxobutanoic acid => alpha-Isopropylmalate. alpha-Isopropylmalate + CoA <=> Acetyl-CoA + 3-Methyl-2-oxobutanoic acid + H2O (R01213, EC 2.3.3.13). Catalysed by 2-isopropylmalate synthase: leuA (EQG70_09590).
* alpha-Isopropylmalate => (2R,3S)-3-Isopropylmalate. (2R,3S)-3-Isopropylmalate <=> alpha-Isopropylmalate (R10170, EC 4.2.1.33). Catalysed by 3-isopropylmalate/(R)-2-methylmalate dehydratase large subunit: leuC; 3-isopropylmalate/(R)-2-methylmalate dehydratase small subunit: leuD.
* (2R,3S)-3-Isopropylmalate => 4-Methyl-2-oxopentanoate. (2R,3S)-3-Isopropylmalate + NAD+ <=> 4-Methyl-2-oxopentanoate + CO2 + NADH + H+ (R10052, EC 1.1.1.85). Catalysed by 3-isopropylmalate dehydrogenase: EQG70_07370.
* L-Aspartate <=> Oxaloacetate. L-Aspartate + 2-Oxoglutarate <=> Oxaloacetate + L-Glutamate (R00355, EC 2.6.1.1). Catalysed by aspartate aminotransferase: EQG70_05665.
* L-Aspartate => L-Asparagine. ATP + L-Aspartate + L-Glutamine + H2O <=> AMP + Diphosphate + L-Asparagine + L-Glutamate (R00578, EC 6.3.5.4). Catalysed by asparagine synthase (glutamine-hydrolysing): EQG70_00545.
* L-Glutamate => L-Glutamine. ATP + L-Glutamate + Ammonia <=> ADP + Orthophosphate + L-Glutamine (R00253, EC 6.3.1.2). Catalysed by glutamine synthetase: EQG70_02750, glnA (EQG70_11130), glnA (EQG70_11140).
* L-Glutamine => L-Glutamate. 2 L-Glutamate + NADP+ <=> L-Glutamine + 2-Oxoglutarate + NADPH + H+ (R00114, EC 1.4.1.13). Catalysed by glutamate synthase (NADPH) large chain: EQG70_10755; glutamate synthase (NADPH) small chain: EQG70_10750.
* L-Threonine <=> Glycine. L-Threonine <=> Glycine + Acetaldehyde (R00751, EC 4.1.2.48). Catalysed by threonine aldolase: EQG70_00870, EQG70_02780.
* Glycine <=> L-Serine. 5,10-Methylenetetrahydrofolate + Glycine + H2O <=> Tetrahydrofolate + L-Serine (R00945, EC 2.1.2.1). Catalysed by glycine hydroxymethyltransferase: EQG70_13340, EQG70_16530.
* L-Serine => Pyruvate. L-Serine <=> Pyruvate + Ammonia (R00220, EC 4.3.1.17, 4.3.1.19). Catalysed by L-serine dehydratase: EQG70_00245, EQG70_16555; threonine dehydratase: EQG70_13080.
* 2-Oxoglutarate <=> L-Glutamate. L-Alanine + 2-Oxoglutarate <=> Pyruvate + L-Glutamate (R00258, EC 2.6.1.2). Catalysed by alanine-synthesizing transaminase: EQG70_06250.
* (S)-1-Pyrroline-5-carboxylate => L-Proline. L-Proline + NAD+ <=> (S)-1-Pyrroline-5-carboxylate + NADH + H+ (R01248, EC 1.5.1.2). Catalysed by pyrroline-5-carboxylate reductase: EQG70_05170.
* O-Phospho-L-serine => L-Cysteine. O-Phospho-L-serine + Hydrogen sulfide <=> L-Cysteine + Orthophosphate (R07274, EC 2.5.1.47). Catalysed by cysteine synthase: cysK.
* L-Histidinol => L-Histidine. L-Histidinol + 2 NAD+ + H2O <=> L-Histidine + 2 NADH + 2 H+ (R01158, EC 1.1.1.23). Catalysed by histidinol dehydrogenase: hisD.
* L-Leucine <=> 4-Methyl-2-oxopentanoate. L-Leucine + 2-Oxoglutarate <=> 4-Methyl-2-oxopentanoate + L-Glutamate (R01090, EC 2.6.1.42). Catalysed by branched-chain amino acid aminotransferase: EQG70_07375.

[Modules complete in this genome]
* Valine/isoleucine biosynthesis, pyruvate => valine / 2-oxobutanoate => isoleucine (M00019)
* Serine biosynthesis, glycerate-3P => serine (M00020)
* Cysteine biosynthesis, serine => cysteine (M00021)
* Histidine biosynthesis, PRPP => histidine (M00026)
* Ornithine biosynthesis, glutamate => ornithine (M00028)
* Citrate cycle, first carbon oxidation, oxaloacetate => 2-oxoglutarate (M00010)
* Glycolysis, core module involving three-carbon compounds (M00002)
* PRPP biosynthesis, ribose-5P => PRPP (M00005)
* Pentose phosphate pathway, non-oxidative phase, fructose-6P => ribose-5P (M00007)
* Proline biosynthesis, glutamate => proline (M00015)
* Lysine biosynthesis, succinyl-DAP pathway, aspartate => lysine (M00016)
* Threonine biosynthesis, aspartate => homoserine => threonine (M00018)
* Isoleucine biosynthesis, threonine => 2-oxobutanoate => isoleucine (M00570)
* Leucine biosynthesis, 2-oxoisovalerate => 2-oxoisocaproate (M00432)
* Arginine biosynthesis, ornithine => arginine (M00844)
